CC (cumbof/muODE): glyphosate degradation III
Organism: an organism or community that the file does not name
6 reactions and 2 genes.

1. diphosphate phosphohydrolase (rxn00001_c0), EC 3.6.1.1
   H2O + PPi => 2 Phosphate + H+  (cytosol)
   Genes: CP102277_1_1055

2. Triphosphate phosphohydrolase (rxn00106_c0), EC 3.6.1.1
   H2O + Triphosphate => PPi + Phosphate + H+  (cytosol)
   Genes: CP102277_1_1055

3. AMP:diphosphate phospho-D-ribosyltransferase (rxn00139_c0), EC 2.4.2.7
   PRPP + Adenine => PPi + H+ + AMP  (cytosol)
   Genes: CP102277_1_1029

4. GMP:diphosphate 5-phospho-alpha-D-ribosyltransferase (rxn00915_c0), EC 2.4.2.22
   PRPP + Guanine => PPi + H+ + GMP  (cytosol)
   Genes: CP102277_1_1029

5. 1-(5'-Phosphoribosyl)-5-amino-4-imidazolecarboxamide:pyrophosphate phosphoribosyltransferase (rxn03039_c0), EC 2.4.2.7
   PRPP + 5-Amino-4-imidazolecarboxyamide => PPi + H+ + AICAR  (cytosol)
   Genes: CP102277_1_1029

6. adenine phosphoribosyltransferase (rxn12778_c0), EC 2.4.2.7
   PPi + H+ + AICAR <=> PRPP + C04051  (cytosol)
   Genes: CP102277_1_1029

Genes: CP102277_1_1055, CP102277_1_1029